A KEGG organism pathway
Organism: Gordonia sp. SMJS1 (Prokaryotes > Bacteria > Actinomycetota > Gordonia)
Derived from the reference map by orthology, which does not show that the pathway is active here.
Only part of this genome's gene assignments is listed here. (part 1 of 2)

Reaction sequence 1
1) beta-D-Glucose 6-phosphate <=> D-Glucono-1,5-lactone 6-phosphate. beta-D-Glucose 6-phosphate + NADP+ <=> D-Glucono-1,5-lactone 6-phosphate + NADPH + H+ (R02736, EC 1.1.1.363, 1.1.1.49). Catalysed by glucose-6-phosphate 1-dehydrogenase: zwf (QAD21_11450), QAD21_20120. Alternatively: beta-D-Glucose 6-phosphate + NAD+ <=> D-Glucono-1,5-lactone 6-phosphate + NADH + H+ (R10907, EC 1.1.1.363). Catalysed by glucose-6-phosphate 1-dehydrogenase: zwf, QAD21_20120.
2) D-Glucono-1,5-lactone 6-phosphate <=> 6-Phospho-D-gluconate. D-Glucono-1,5-lactone 6-phosphate + H2O <=> 6-Phospho-D-gluconate (R02035, EC 3.1.1.31). Catalysed by 6-phosphogluconolactonase: pgl (QAD21_11440).
3) 6-Phospho-D-gluconate <=> D-Ribulose 5-phosphate. 6-Phospho-D-gluconate + NADP+ <=> D-Ribulose 5-phosphate + CO2 + NADPH + H+ (R01528, EC 1.1.1.44). Catalysed by 6-phosphogluconate dehydrogenase: gndA (QAD21_13795). Alternatively: 6-Phospho-D-gluconate + NAD+ <=> D-Ribulose 5-phosphate + CO2 + NADH + H+ (R10221, EC 1.1.1.343). Catalysed by 6-phosphogluconate dehydrogenase: gndA.

Reaction sequence 2
1) Sulfate <=> Adenylyl sulfate. ATP + Sulfate <=> Diphosphate + Adenylyl sulfate (R00529, EC 2.7.7.4). Catalysed by bifunctional enzyme CysN/CysC: cysC (QAD21_04195), cysC (QAD21_07445); sulfate adenylyltransferase subunit 1: QAD21_15935; sulfate adenylyltransferase subunit 2: cysD (QAD21_04190), cysD (QAD21_07440), cysD (QAD21_15930).
2) Adenylyl sulfate <=> 3'-Phosphoadenylyl sulfate. ATP + Adenylyl sulfate <=> ADP + 3'-Phosphoadenylyl sulfate (R00509, EC 2.7.1.25). Catalysed by bifunctional enzyme CysN/CysC: cysC.
3) 3'-Phosphoadenylyl sulfate <=> Sulfite. Thioredoxin + 3'-Phosphoadenylyl sulfate <=> Thioredoxin disulfide + Sulfite + Adenosine 3',5'-bisphosphate (R02021, EC 1.8.4.8). Catalysed by phosphoadenosine phosphosulfate reductase: QAD21_15925, QAD21_25205.
4) Sulfite <=> Hydrogen sulfide. Hydrogen sulfide + 3 NADP+ + 3 H2O <=> Sulfite + 3 NADPH + 3 H+ (R00858, EC 1.8.1.2). Catalysed by sulfite reductase (NADPH) flavoprotein alpha-component: QAD21_06745, QAD21_09195. Alternatively: Hydrogen sulfide + 6 Oxidized ferredoxin + 3 H2O <=> Sulfite + 6 Reduced ferredoxin + 6 H+ (R00859, EC 1.8.7.1). Catalysed by sulfite reductase (ferredoxin): QAD21_15920.

Reaction sequence 3 (genes listed for only part of it)
1) L-Aspartate <=> 4-Phospho-L-aspartate. ATP + L-Aspartate <=> ADP + 4-Phospho-L-aspartate (R00480, EC 2.7.2.4). Catalysed by aspartate kinase: QAD21_02200.
2) 4-Phospho-L-aspartate <=> L-Aspartate 4-semialdehyde. L-Aspartate 4-semialdehyde + Orthophosphate + NADP+ <=> 4-Phospho-L-aspartate + NADPH + H+ (R02291, EC 1.2.1.11). Catalysed by aspartate-semialdehyde dehydrogenase: QAD21_02205.
3) L-Aspartate 4-semialdehyde <=> L-2,4-Diaminobutanoate. L-Glutamate + L-Aspartate 4-semialdehyde <=> 2-Oxoglutarate + L-2,4-Diaminobutanoate (R06977, EC 2.6.1.76). Catalysed by diaminobutyrate-2-oxoglutarate transaminase: ectB (QAD21_09950).
4) L-2,4-Diaminobutanoate <=> N(gamma)-Acetyldiaminobutyrate. L-2,4-Diaminobutanoate + Acetyl-CoA <=> N(gamma)-Acetyldiaminobutyrate + CoA (R06978, EC 2.3.1.178). Catalysed by L-2,4-diaminobutyric acid acetyltransferase: ectA (QAD21_09955).
5) N(gamma)-Acetyldiaminobutyrate <=> Ectoine. Reaction R06979.

Reaction sequence 4
1) Nitrate <=> Nitrite. Nitrite + Acceptor + H2O <=> Nitrate + Reduced acceptor (R00798, EC 1.7.99.-). Catalysed by nitrate reductase / nitrite oxidoreductase, alpha subunit: QAD21_18095; nitrate reductase / nitrite oxidoreductase, beta subunit: narH (QAD21_18100); nitrate reductase gamma subunit: narI (QAD21_18110). Alternatively: Nitrate + Hydroquinone <=> Nitrite + Quinone + H2O (R09497, EC 1.7.5.1). Catalysed by nitrate reductase / nitrite oxidoreductase, alpha subunit: QAD21_18095; nitrate reductase / nitrite oxidoreductase, beta subunit: narH; nitrate reductase gamma subunit: narI.
2) Nitrite <=> Ammonia. Ammonia + 3 NAD+ + 2 H2O <=> Nitrite + 3 NADH + 3 H+ (R00787, EC 1.7.1.15, 1.7.1.4). Catalysed by nitrite reductase (NADH) large subunit: nirB (QAD21_17500); nitrite reductase (NADH) small subunit: QAD21_17495; nitrite reductase [NAD(P)H] small subunit: QAD21_06735; nitrite reductase [NAD(P)H] large subunit: nirB (QAD21_06730).

Reaction sequence 5
1) Acetyl-CoA <=> Acetyl phosphate. Acetyl-CoA + Orthophosphate <=> CoA + Acetyl phosphate (R00230, EC 2.3.1.8). Catalysed by phosphate acetyltransferase: pta (QAD21_21630).
2) Acetyl phosphate <=> Acetate. ATP + Acetate <=> ADP + Acetyl phosphate (R00315, EC 2.7.2.1). Catalysed by acetate kinase: QAD21_21625.

Reaction sequence 6 (genes listed for only part of it)
1) beta-D-Glucose 6-phosphate <=> D-Glucono-1,5-lactone 6-phosphate. Reaction R02736 (zwf, QAD21_20120), as in step 1 of reaction sequence 1. Alternatively: Reaction R10907 (zwf, QAD21_20120), as in step 1 of reaction sequence 1.
2) D-Glucono-1,5-lactone 6-phosphate <=> 6-Phospho-D-gluconate. Reaction R02035 (pgl), as in step 2 of reaction sequence 1.
3) 6-Phospho-D-gluconate <=> D-Ribulose 5-phosphate. Reaction R01528 (gndA), as in step 3 of reaction sequence 1. Alternatively: Reaction R10221 (gndA), as in step 3 of reaction sequence 1.
4) D-Ribulose 5-phosphate <=> D-Xylulose 5-phosphate (R01529, EC 5.1.3.1). Catalysed by ribulose-phosphate 3-epimerase: rpe (QAD21_11365).
5) From the product of step 3: D-Ribulose 5-phosphate <=> D-Ribose 5-phosphate. Reaction R01056.
6) D-Ribose 5-phosphate + D-Xylulose 5-phosphate <=> Sedoheptulose 7-phosphate + D-Glyceraldehyde 3-phosphate. Reaction R01641.
7) Sedoheptulose 7-phosphate + D-Glyceraldehyde 3-phosphate <=> D-Erythrose 4-phosphate + D-Fructose 6-phosphate (R08575, EC 2.2.1.2). Catalysed by transaldolase: tal (QAD21_11455).
8) D-Erythrose 4-phosphate + D-Xylulose 5-phosphate <=> D-Fructose 6-phosphate + D-Glyceraldehyde 3-phosphate. Reaction R01067.
9) D-Fructose 6-phosphate <=> alpha-D-Glucose 6-phosphate. alpha-D-Glucose 6-phosphate <=> D-Fructose 6-phosphate (R13199, EC 5.3.1.9). Catalysed by glucose-6-phosphate isomerase: pgi (QAD21_06460).
10) alpha-D-Glucose 6-phosphate <=> beta-D-Glucose 6-phosphate (R02739, EC 5.3.1.9). Catalysed by glucose-6-phosphate isomerase: pgi.

Reaction sequence 7 (genes listed for only part of it)
1) Acetyl-CoA <=> Pyruvate. Reaction R01196 or R10866.
2) Pyruvate <=> Phosphoenolpyruvate. Reaction R00199 or R00206.
3) Phosphoenolpyruvate <=> Oxaloacetate. Reaction R00345.
- Alternative to steps 2-3: Pyruvate <=> Oxaloacetate. ATP + Pyruvate + HCO3- <=> ADP + Orthophosphate + Oxaloacetate (R00344, EC 6.4.1.1). Catalysed by pyruvate carboxylase: QAD21_08555, QAD21_22850.
4) Oxaloacetate <=> (S)-Malate. (S)-Malate + NAD+ <=> Oxaloacetate + NADH + H+ (R00342, EC 1.1.1.37). Catalysed by malate dehydrogenase: QAD21_13885.
5) (S)-Malate <=> Fumarate. (S)-Malate <=> Fumarate + H2O (R01082, EC 4.2.1.2). Catalysed by fumarate hydratase, class I: QAD21_07965; fumarate hydratase, class II: QAD21_07960.
6) Fumarate <=> Succinate. Quinone + Succinate <=> Hydroquinone + Fumarate (R02164, EC 1.3.5.1). Catalysed by succinate dehydrogenase flavoprotein subunit: sdhA (QAD21_08365), QAD21_14490; succinate dehydrogenase iron-sulfur subunit: QAD21_08360, QAD21_14485; succinate dehydrogenase cytochrome b subunit: sdhC (QAD21_08375); succinate dehydrogenase membrane anchor subunit: QAD21_08370.
7) Succinate <=> Succinyl-CoA. ATP + Succinate + CoA <=> ADP + Orthophosphate + Succinyl-CoA (R00405, EC 6.2.1.5). Catalysed by succinyl-CoA synthetase alpha subunit: sucD (QAD21_06495); succinyl-CoA synthetase beta subunit: sucC (QAD21_06490).
8) Succinyl-CoA <=> 2-Oxoglutarate. Reaction R01197.
9) 2-Oxoglutarate <=> Isocitrate. Isocitrate + NADP+ <=> 2-Oxoglutarate + CO2 + NADPH + H+ (R00267, EC 1.1.1.42). Catalysed by isocitrate dehydrogenase: QAD21_19995.
10) Isocitrate <=> cis-Aconitate. Isocitrate <=> cis-Aconitate + H2O (R01900, EC 4.2.1.3). Catalysed by aconitate hydratase A / 2-methylisocitrate dehydratase: QAD21_11595, acnA (QAD21_23520).
11) cis-Aconitate <=> Citrate. Citrate <=> cis-Aconitate + H2O (R01325, EC 4.2.1.3). Catalysed by aconitate hydratase A / 2-methylisocitrate dehydratase: QAD21_11595, acnA.
12) Citrate <=> (3S)-Citryl-CoA. Reaction R01322.
13) (3S)-Citryl-CoA <=> Oxaloacetate + Acetyl-CoA. Reaction R00354.

Reaction sequence 8 (genes listed for only part of it)
1) CO2 + D-Ribulose 1,5-bisphosphate <=> 3-Phospho-D-glycerate. Reaction R00024.
2) 3-Phospho-D-glycerate <=> 3-Phospho-D-glyceroyl phosphate. Reaction R01512.
3) 3-Phospho-D-glyceroyl phosphate <=> D-Glyceraldehyde 3-phosphate. D-Glyceraldehyde 3-phosphate + Orthophosphate + NAD+ <=> 3-Phospho-D-glyceroyl phosphate + NADH + H+ (R01061, EC 1.2.1.12). Catalysed by glyceraldehyde 3-phosphate dehydrogenase (phosphorylating): gap (QAD21_11415).
4) D-Glyceraldehyde 3-phosphate <=> Glycerone phosphate (R01015, EC 5.3.1.1). Catalysed by triosephosphate isomerase (TIM): tpiA (QAD21_11425).
5) D-Glyceraldehyde 3-phosphate + Glycerone phosphate <=> D-Fructose 1,6-bisphosphate. D-Fructose 1,6-bisphosphate <=> Glycerone phosphate + D-Glyceraldehyde 3-phosphate (R01068, EC 4.1.2.13). Catalysed by fructose-bisphosphate aldolase, class II: fbaA (QAD21_19805).
6) D-Fructose 1,6-bisphosphate <=> D-Fructose 6-phosphate. D-Fructose 1,6-bisphosphate + H2O <=> D-Fructose 6-phosphate + Orthophosphate (R00762, EC 3.1.3.11). Catalysed by fructose-1,6-bisphosphatase II: glpX (QAD21_07970).
7) D-Fructose 6-phosphate + D-Glyceraldehyde 3-phosphate <=> D-Erythrose 4-phosphate + D-Xylulose 5-phosphate. Reaction R01067.
8) D-Erythrose 4-phosphate + Glycerone phosphate <=> Sedoheptulose 1,7-bisphosphate. Sedoheptulose 1,7-bisphosphate <=> Glycerone phosphate + D-Erythrose 4-phosphate (R01829, EC 4.1.2.13). Catalysed by fructose-bisphosphate aldolase, class II: fbaA.
9) From the product of step 7: D-Erythrose 4-phosphate + D-Fructose 6-phosphate <=> Sedoheptulose 7-phosphate + D-Glyceraldehyde 3-phosphate. Reaction R08575 (tal), as in step 7 of reaction sequence 6.
10) From the product of step 8: Sedoheptulose 1,7-bisphosphate <=> Sedoheptulose 7-phosphate. Reaction R01845.
11) Sedoheptulose 7-phosphate + D-Glyceraldehyde 3-phosphate <=> D-Ribose 5-phosphate + D-Xylulose 5-phosphate. Reaction R01641.
12) D-Ribose 5-phosphate <=> D-Ribulose 5-phosphate. Reaction R01056.
13) From the product of step 11: D-Xylulose 5-phosphate <=> D-Ribulose 5-phosphate. Reaction R01529 (rpe), as in step 4 of reaction sequence 6.
14) D-Ribulose 5-phosphate <=> D-Ribulose 1,5-bisphosphate. Reaction R01523.

Reaction sequence 9 (genes listed for only part of it)
1) Oxaloacetate + Propanoyl-CoA <=> 2-Methylcitrate. Reaction R00931.
2) 2-Methylcitrate <=> 2-Methyl-trans-aconitate. Reaction R11263.
3) 2-Methyl-trans-aconitate <=> (Z)-But-2-ene-1,2,3-tricarboxylate. Reaction R11264.
4) (Z)-But-2-ene-1,2,3-tricarboxylate <=> (2S,3R)-3-Hydroxybutane-1,2,3-tricarboxylate. (2S,3R)-3-Hydroxybutane-1,2,3-tricarboxylate <=> (Z)-But-2-ene-1,2,3-tricarboxylate + H2O (R04425, EC 4.2.1.99). Catalysed by aconitate hydratase A / 2-methylisocitrate dehydratase: QAD21_11595, acnA.
5) (2S,3R)-3-Hydroxybutane-1,2,3-tricarboxylate <=> Succinate. (2S,3R)-3-Hydroxybutane-1,2,3-tricarboxylate <=> Pyruvate + Succinate (R00409, EC 4.1.3.30). Catalysed by isocitrate/methylisocitrate lyase: aceA (QAD21_03425).
6) Succinate <=> Fumarate. Reaction R02164 (sdhA, QAD21_14490, QAD21_08360, QAD21_14485, sdhC, QAD21_08370), as in step 6 of reaction sequence 7.
7) Fumarate <=> (S)-Malate. Reaction R01082 (QAD21_07965, QAD21_07960), as in step 5 of reaction sequence 7.
8) (S)-Malate <=> Oxaloacetate. Reaction R00342 (QAD21_13885), as in step 4 of reaction sequence 7. Alternatively: (S)-Malate + Quinone <=> Oxaloacetate + Hydroquinone (R00361, EC 1.1.5.4). Catalysed by malate dehydrogenase (quinone): mqo (QAD21_10260).

Reaction sequence 10 (genes listed for only part of it)
1) Benzoate <=> (1R,6S)-1,6-Dihydroxycyclohexa-2,4-diene-1-carboxylate. Benzoate + NADH + H+ + Oxygen <=> (1R,6S)-1,6-Dihydroxycyclohexa-2,4-diene-1-carboxylate + NAD+ (R05621, EC 1.14.12.10). Catalysed by benzoate/toluate 1,2-dioxygenase subunit alpha: benA (QAD21_20330); benzoate/toluate 1,2-dioxygenase subunit beta: benB (QAD21_20335); benzoate/toluate 1,2-dioxygenase reductase component: benC (QAD21_20340).
2) (1R,6S)-1,6-Dihydroxycyclohexa-2,4-diene-1-carboxylate <=> Catechol. Reaction R00813.
3) New starting compound: Toluate <=> cis-1,2-Dihydroxy-4-methylcyclohexa-3,5-diene-1-carboxylate. Toluate + Oxygen + NADH + H+ <=> cis-1,2-Dihydroxy-4-methylcyclohexa-3,5-diene-1-carboxylate + NAD+ (R05290, EC 1.14.12.-). Catalysed by benzoate/toluate 1,2-dioxygenase subunit alpha: benA; benzoate/toluate 1,2-dioxygenase subunit beta: benB; benzoate/toluate 1,2-dioxygenase reductase component: benC.
4) cis-1,2-Dihydroxy-4-methylcyclohexa-3,5-diene-1-carboxylate <=> 4-Methylcatechol. Reaction R05292.
5) New starting compound: o-Toluate <=> 1,2-Dihydroxy-6-methylcyclohexa-3,5-dienecarboxylate. o-Toluate + Oxygen + NADH + H+ <=> 1,2-Dihydroxy-6-methylcyclohexa-3,5-dienecarboxylate + NAD+ (R05428, EC 1.14.12.-). Catalysed by benzoate/toluate 1,2-dioxygenase subunit alpha: benA; benzoate/toluate 1,2-dioxygenase subunit beta: benB; benzoate/toluate 1,2-dioxygenase reductase component: benC.
6) 1,2-Dihydroxy-6-methylcyclohexa-3,5-dienecarboxylate <=> 2,3-Dihydroxytoluene. Reaction R05314.
7) New starting compound: m-Methylbenzoate <=> 1,6-Dihydroxy-5-methylcyclohexa-2,4-dienecarboxylate. m-Methylbenzoate + NADH + Oxygen + H+ <=> 1,6-Dihydroxy-5-methylcyclohexa-2,4-dienecarboxylate + NAD+ (R05665, EC 1.14.12.-). Catalysed by benzoate/toluate 1,2-dioxygenase subunit alpha: benA; benzoate/toluate 1,2-dioxygenase subunit beta: benB; benzoate/toluate 1,2-dioxygenase reductase component: benC.
8) 1,6-Dihydroxy-5-methylcyclohexa-2,4-dienecarboxylate <=> 2,3-Dihydroxytoluene. Reaction R05309.

Reaction sequence 11 (genes listed for only part of it)
1) Catechol <=> cis,cis-Muconate. Catechol + Oxygen <=> cis,cis-Muconate (R00817, EC 1.13.11.1). Catalysed by catechol 1,2-dioxygenase: catA (QAD21_20315).
2) cis,cis-Muconate <=> (S)-5-Oxo-2,5-dihydrofuran-2-acetate. Reaction R06989.
3) (S)-5-Oxo-2,5-dihydrofuran-2-acetate <=> 2-Oxo-2,3-dihydrofuran-5-acetate (R06990, EC 5.3.3.4). Catalysed by muconolactone D-isomerase: catC (QAD21_20310).
4) 2-Oxo-2,3-dihydrofuran-5-acetate <=> 3-Oxoadipate. 2-Oxo-2,3-dihydrofuran-5-acetate + H2O <=> 3-Oxoadipate (R02991, EC 3.1.1.24). Catalysed by 3-oxoadipate enol-lactonase: pcaD (QAD21_20360); 3-oxoadipate enol-lactonase / 4-carboxymuconolactone decarboxylase: pcaC (QAD21_13275).

Further reactions
- Acetyl-CoA <=> Malonyl-CoA. ATP + Acetyl-CoA + HCO3- <=> ADP + Orthophosphate + Malonyl-CoA (R00742, EC 6.4.1.2). Catalysed by acetyl-CoA/propionyl-CoA/long-chain acyl-CoA carboxylase, biotin carboxylase, biotin carboxyl carrier protein: QAD21_08795; acetyl-CoA/propionyl-CoA carboxylase carboxyl transferase subunit: QAD21_15655.
- 3-Hydroxypropionyl-CoA <=> Propenoyl-CoA. 3-Hydroxypropionyl-CoA <=> Propenoyl-CoA + H2O (R03045, EC 4.2.1.17). Catalysed by enoyl-CoA hydratase: QAD21_04055, QAD21_16400, QAD21_20375; 3-hydroxyacyl-CoA dehydrogenase / enoyl-CoA hydratase / 3-hydroxybutyryl-CoA epimerase: QAD21_22080.
- Propanoyl-CoA <=> (S)-Methylmalonyl-CoA. ATP + Propanoyl-CoA + HCO3- <=> ADP + Orthophosphate + (S)-Methylmalonyl-CoA (R01859, EC 6.4.1.3). Catalysed by acetyl-CoA/propionyl-CoA/long-chain acyl-CoA carboxylase, biotin carboxylase, biotin carboxyl carrier protein: QAD21_08795; acetyl-CoA/propionyl-CoA carboxylase carboxyl transferase subunit: QAD21_15655; propionyl-CoA/long-chain acyl-CoA carboxylase carboxyl transferase subunit: QAD21_08830; acyl-CoA carboxylase epsilon subunit: QAD21_08825.
- (S)-Methylmalonyl-CoA <=> (R)-Methylmalonyl-CoA. (R)-Methylmalonyl-CoA <=> (S)-Methylmalonyl-CoA (R02765, EC 5.1.99.1). Catalysed by methylmalonyl-CoA/ethylmalonyl-CoA epimerase: mce (QAD21_09365).
- (R)-Methylmalonyl-CoA <=> Succinyl-CoA (R00833, EC 5.4.99.2). Catalysed by methylmalonyl-CoA mutase: scpA (QAD21_11685).
- Succinate semialdehyde <=> 4-Hydroxybutanoic acid. 4-Hydroxybutanoic acid + NADP+ <=> Succinate semialdehyde + H+ + NADPH (R09281, EC 1.1.1.-). Catalysed by succinate semialdehyde reductase (NADPH): QAD21_22865.
- Crotonoyl-CoA <=> (S)-3-Hydroxybutanoyl-CoA. (S)-3-Hydroxybutanoyl-CoA <=> Crotonoyl-CoA + H2O (R03026, EC 4.2.1.17). Catalysed by enoyl-CoA hydratase: QAD21_04055, QAD21_16400, QAD21_20375; 3-hydroxyacyl-CoA dehydrogenase / enoyl-CoA hydratase / 3-hydroxybutyryl-CoA epimerase: QAD21_22080.
- (S)-3-Hydroxybutanoyl-CoA <=> Acetoacetyl-CoA. (S)-3-Hydroxybutanoyl-CoA + NAD+ <=> Acetoacetyl-CoA + NADH + H+ (R01975, EC 1.1.1.35). Catalysed by 3-hydroxyacyl-CoA dehydrogenase / enoyl-CoA hydratase / 3-hydroxybutyryl-CoA epimerase: QAD21_22080.
- Acetoacetyl-CoA <=> Acetyl-CoA. 2 Acetyl-CoA <=> CoA + Acetoacetyl-CoA (R00238, EC 2.3.1.16, 2.3.1.9). Catalysed by acetyl-CoA C-acetyltransferase: QAD21_07180, QAD21_09370, QAD21_16780, QAD21_19335, QAD21_20365, QAD21_20455, QAD21_21770, QAD21_22085; acetyl-CoA acyltransferase: QAD21_02150, QAD21_07155, QAD21_13085, QAD21_13510, QAD21_19365, QAD21_19465.
- 4-Hydroxy-2-oxopentanoate <=> Pyruvate + Acetaldehyde. Acetaldehyde + Pyruvate <=> 4-Hydroxy-2-oxopentanoate (R00750, EC 4.1.3.39). Catalysed by 4-hydroxy 2-oxovalerate aldolase: dmpG (QAD21_04070), dmpG (QAD21_20920).
- (2S)-Ethylmalonyl-CoA <=> (2R)-Ethylmalonyl-CoA (R09979, EC 5.1.99.1). Catalysed by methylmalonyl-CoA/ethylmalonyl-CoA epimerase: mce.
- Oxaloacetate + Acetyl-CoA <=> Citrate. Citrate + CoA <=> Acetyl-CoA + H2O + Oxaloacetate (R00351, EC 2.3.3.1). Catalysed by citrate synthase: QAD21_06080, QAD21_06140.
- Isocitrate <=> Oxalosuccinate. Isocitrate + NADP+ <=> Oxalosuccinate + NADPH + H+ (R01899, EC 1.1.1.42). Catalysed by isocitrate dehydrogenase: QAD21_19995.
- Oxalosuccinate <=> 2-Oxoglutarate. Oxalosuccinate <=> 2-Oxoglutarate + CO2 (R00268, EC 1.1.1.42). Catalysed by isocitrate dehydrogenase: QAD21_19995.
- 2-Oxoglutarate <=> L-Glutamate. L-Glutamate + NADP+ + H2O <=> 2-Oxoglutarate + Ammonia + NADPH + H+ (R00248, EC 1.4.1.13, 1.4.1.4). Catalysed by glutamate dehydrogenase (NADP+): gdhA (QAD21_13545); glutamate synthase (NADPH) large chain: gltB (QAD21_00940), gltB (QAD21_14655); glutamate synthase (NADPH) small chain: QAD21_00945, QAD21_14650.
- 5-Oxopentanoate <=> Glutarate. 5-Oxopentanoate + NAD+ + H2O <=> Glutarate + NADH + H+ (R02401, EC 1.2.1.20). Catalysed by succinate-semialdehyde dehydrogenase / glutarate-semialdehyde dehydrogenase: QAD21_00995, QAD21_04775, QAD21_13530, QAD21_19885.
- D-Glycerate <=> 2-Phospho-D-glycerate. D-Glycerate + ATP <=> 2-Phospho-D-glycerate + ADP (R08572, EC 2.7.1.165). Catalysed by glycerate 2-kinase: QAD21_21750.
- 5-Carboxy-2-pentenoyl-CoA <=> (3S)-3-Hydroxyadipyl-CoA. 5-Carboxy-2-pentenoyl-CoA + H2O <=> (3S)-3-Hydroxyadipyl-CoA (R06942, EC 4.2.1.17). Catalysed by enoyl-CoA hydratase: QAD21_04055, QAD21_16400, QAD21_20375; 3-hydroxyacyl-CoA dehydrogenase / enoyl-CoA hydratase / 3-hydroxybutyryl-CoA epimerase: QAD21_22080.
- (3S)-3-Hydroxyadipyl-CoA <=> 3-Oxoadipyl-CoA. (3S)-3-Hydroxyadipyl-CoA + NAD+ <=> 3-Oxoadipyl-CoA + NADH + H+ (R06941, EC 1.1.1.35). Catalysed by 3-hydroxyacyl-CoA dehydrogenase / enoyl-CoA hydratase / 3-hydroxybutyryl-CoA epimerase: QAD21_22080.
- 3-Oxoadipyl-CoA <=> Succinyl-CoA. Succinyl-CoA + Acetyl-CoA <=> CoA + 3-Oxoadipyl-CoA (R00829, EC 2.3.1.16). Catalysed by acetyl-CoA acyltransferase: QAD21_02150, QAD21_07155, QAD21_13085, QAD21_13510, QAD21_19365, QAD21_19465.
- Acetate <=> Acetyl-CoA. ATP + Acetate + CoA <=> AMP + Diphosphate + Acetyl-CoA (R00235, EC 6.2.1.1). Catalysed by acetyl-CoA synthetase: acs (QAD21_02405).
- (2S)-2-Phospholactate <=> (2S)-Lactyl-2-diphospho-5'-guanosine. (2S)-2-Phospholactate + GTP <=> (2S)-Lactyl-2-diphospho-5'-guanosine + Diphosphate (R09397, EC 2.7.7.68). Catalysed by 2-phospho-L-lactate/phosphoenolpyruvate guanylyltransferase: cofC (QAD21_16130).
- (2S)-Lactyl-2-diphospho-5'-guanosine + 7,8-Didemethyl-8-hydroxy-5-deazariboflavin <=> Coenzyme F420-0. 7,8-Didemethyl-8-hydroxy-5-deazariboflavin + (2S)-Lactyl-2-diphospho-5'-guanosine <=> Coenzyme F420-0 + GMP (R09398, EC 2.7.8.28). Catalysed by LPPG:FO 2-phospho-L-lactate transferase: cofD (QAD21_16555).
- Maleic acid <=> Fumarate (R01087, EC 5.2.1.1). Catalysed by maleate isomerase: QAD21_19980.
- (2R)-3-Sulfolactate <=> 3-Sulfopyruvate. (2R)-3-Sulfolactate + NAD+ <=> 3-Sulfopyruvate + NADH + H+ (R07136, EC 1.1.1.37). Catalysed by malate dehydrogenase: QAD21_13885.
- 3-Oxopropanoate <=> Acetyl-CoA. 3-Oxopropanoate + CoA + NAD+ <=> Acetyl-CoA + CO2 + NADH + H+ (R00705, EC 1.2.1.18, 1.2.1.27). Catalysed by malonate-semialdehyde dehydrogenase (acetylating) / methylmalonate-semialdehyde dehydrogenase: QAD21_19025.
- 3-Oxopropanoate <=> Acetyl-CoA. 3-Oxopropanoate + CoA + NADP+ <=> Acetyl-CoA + CO2 + NADPH + H+ (R00706, EC 1.2.1.18). Catalysed by malonate-semialdehyde dehydrogenase (acetylating) / methylmalonate-semialdehyde dehydrogenase: QAD21_19025.
- D-Fructose 6-phosphate <=> D-Fructose 1,6-bisphosphate. ATP + D-Fructose 6-phosphate <=> ADP + D-Fructose 1,6-bisphosphate (R00756, EC 2.7.1.11). Catalysed by ATP-dependent phosphofructokinase / diphosphate-dependent phosphofructokinase: QAD21_16270.
- Phthalate <=> Phthalate 3,4-cis-dihydrodiol. Phthalate + Oxygen + NADH + H+ <=> Phthalate 3,4-cis-dihydrodiol + NAD+ (R09227, EC 1.14.12.-). Catalysed by phthalate 3,4-dioxygenase ferredoxin reductase component: QAD21_13230.
- Nitrite <=> Ammonia. Ammonia + 3 NADP+ + 2 H2O <=> Nitrite + 3 NADPH + 3 H+ (R00789, EC 1.7.1.4). Catalysed by nitrite reductase [NAD(P)H] small subunit: QAD21_06735; nitrite reductase [NAD(P)H] large subunit: nirB.
- Acetaldehyde <=> Acetate. Acetaldehyde + NAD+ + H2O <=> Acetate + NADH + H+ (R00710, EC 1.2.1.3). Catalysed by aldehyde dehydrogenase (NAD+): QAD21_04330, QAD21_07620, QAD21_18760, QAD21_20610.
- Glycolate <=> Glyoxylate. Glycolate + Oxygen <=> Glyoxylate + Hydrogen peroxide (R00475, EC 1.1.3.15). Catalysed by glycolate dehydrogenase FAD-linked subunit: QAD21_21110.
- Glycolate <=> Glyoxylate. Glycolate + Acceptor <=> Glyoxylate + Reduced acceptor (R00476, EC 1.1.99.14). Catalysed by glycolate dehydrogenase FAD-linked subunit: QAD21_21110.
- Phosphoenolpyruvate <=> Enolpyruvoyl-2-diphospho-5'-guanosine. Phosphoenolpyruvate + GTP <=> Enolpyruvoyl-2-diphospho-5'-guanosine + Diphosphate (R12646, EC 2.7.7.105). Catalysed by 2-phospho-L-lactate/phosphoenolpyruvate guanylyltransferase: cofC.
- Enolpyruvoyl-2-diphospho-5'-guanosine + 7,8-Didemethyl-8-hydroxy-5-deazariboflavin <=> Dehydro coenzyme F420-0. Enolpyruvoyl-2-diphospho-5'-guanosine + 7,8-Didemethyl-8-hydroxy-5-deazariboflavin <=> GMP + Dehydro coenzyme F420-0 (R12648, EC 2.7.8.28). Catalysed by LPPG:FO 2-phospho-L-lactate transferase: cofD.
- Pyruvate <=> Acetyl-CoA. Pyruvate + CoA + NAD+ <=> Acetyl-CoA + CO2 + NADH + H+ (R00209, EC 1.2.1.104). Catalysed by pyruvate dehydrogenase E1 component: aceE (QAD21_15630); dihydrolipoyl dehydrogenase: lpdA (QAD21_03375), lpdA (QAD21_22880); pyruvate dehydrogenase E2 component (dihydrolipoyllysine-residue acetyltransferase): sucB (QAD21_15290).
- Succinate semialdehyde <=> Succinate. Succinate semialdehyde + NAD+ + H2O <=> Succinate + NADH + H+ (R00713, EC 1.2.1.16). Catalysed by succinate-semialdehyde dehydrogenase / glutarate-semialdehyde dehydrogenase: QAD21_00995, QAD21_04775, QAD21_13530, QAD21_19885.
- Succinate semialdehyde <=> Succinate. Succinate semialdehyde + NADP+ + H2O <=> Succinate + NADPH + H+ (R00714, EC 1.2.1.16, 1.2.1.79). Catalysed by succinate-semialdehyde dehydrogenase / glutarate-semialdehyde dehydrogenase: QAD21_00995, QAD21_04775, QAD21_13530, QAD21_19885.
- 4-Methylcatechol <=> 3-Methyl-cis,cis-hexadienedioate. 4-Methylcatechol + Oxygen <=> 3-Methyl-cis,cis-hexadienedioate (R05299, EC 1.13.11.1). Catalysed by catechol 1,2-dioxygenase: catA.
- Oxaloacetate <=> Phosphoenolpyruvate. GTP + Oxaloacetate <=> GDP + Phosphoenolpyruvate + CO2 (R00431, EC 4.1.1.32). Catalysed by phosphoenolpyruvate carboxykinase (GTP): QAD21_21880.
- Oxaloacetate <=> Phosphoenolpyruvate. ITP + Oxaloacetate <=> IDP + Phosphoenolpyruvate + CO2 (R00726, EC 4.1.1.32). Catalysed by phosphoenolpyruvate carboxykinase (GTP): QAD21_21880.

This pathway is Microbial metabolism in diverse environments - Gordonia sp. SMJS1.
KEGG pathway gos01120
Class: Pathway map
